Transport in Bacteroides caccae CL03T12C61
Subsystem of 997873.77 (emmamglass/PATHGENN), a genome-scale metabolic model of Bacteroides caccae CL03T12C61. It holds 43 reactions.
The model file names no subsystems; reactions are grouped by the subsystem or pathway that their identifiers have in BiGG, VMH, KEGG or MetaCyc, so a group may be only a fragment of its pathway.

1. JM_Cre_733
   Oxaloacetate [extracellular] + H+ [extracellular] + Citrate [extracellular] ⇌ Oxaloacetate [cytosol] + H+ [cytosol] + Citrate [cytosol]

2. guanosine transport via diffusion (extracellular to periplasm)
   Guanosine [extracellular] ⇌ Guanosine [cytosol]

3. Glucose-6-phosphate transport via phosphate antiport (periplasm)
   2 Phosphate [extracellular] + D-glucose-6-phosphate [extracellular] ⇌ 2 Phosphate [cytosol] + D-glucose-6-phosphate [cytosol]

4. D-Glucose 6-phosphate transport via proton symport
   H+ [extracellular] + D-glucose-6-phosphate [extracellular] ⇌ H+ [cytosol] + D-glucose-6-phosphate [cytosol]

5. TRANS-RXN0-240.cp
   BIOT [extracellular] ⇌ BIOT [cytosol]

6. L-tyrosine transport via diffusion (extracellular to periplasm)
   L-Tyrosine [extracellular] ⇌ L-Tyrosine [cytosol]

7. cobalt (Co+2) transport via diffusion (extracellular to periplasm)
   Co2+ [extracellular] ⇌ Co2+ [cytosol]

8. Cotransport of L-phenylalanine and H+
   2 L-Phenylalanine [extracellular] + 2 H+ [extracellular] ⇌ 2 L-Phenylalanine [cytosol] + 2 H+ [cytosol]

9. Pantothenate transport via diffusion (extracellular to periplasm)
   PAN [extracellular] ⇌ PAN [cytosol]

10. Cotransport of L-methionine and H+
   2 L-Methionine [extracellular] + 2 H+ [extracellular] ⇌ 2 L-Methionine [cytosol] + 2 H+ [cytosol]

11. Cotransport of L-leucine and H+
   2 L-Leucine [extracellular] + 2 H+ [extracellular] ⇌ 2 H+ [cytosol] + 2 L-Leucine [cytosol]

12. Nonpolar-Amino-Acid-Transporting Atpase, EC 3.6.3.22
   L-Valine [extracellular] + H2O [extracellular] + ATP [cytosol] → ADP [cytosol] + Phosphate [cytosol] + H+ [cytosol] + L-Valine [cytosol]

13. Pyridoxine active transporter
   Pyridoxol [extracellular] + H2O [cytosol] + ATP [cytosol] → ADP [cytosol] + Phosphate [cytosol] + H+ [cytosol] + Pyridoxol [cytosol]

14. TRANS-RXN-227.cm
   Citrulline [extracellular] ⇌ Citrulline [cytosol]

15. Sulfite Reductase (methylmenaquinone)
   Sulfite [extracellular] + 3 methymenaquinol 7 [extracellular] ⇌ 3 methylmenaquinone 7 [cytosol] + 3 H2O [cytosol] + H2S [cytosol]

16. Tetrathionate Reductase
   Tetrathionate [extracellular] + methymenaquinol 7 [extracellular] ⇌ 2 H2S2O3 [cytosol] + methylmenaquinone 7 [cytosol]

17. Thiamine transport via diffusion (extracellular to periplasm)
   Thiamin [extracellular] ⇌ Thiamin [cytosol]

18. Fructose transport via PEP:Pyr PTS (f6p generating) (periplasm)
   D-Fructose [extracellular] + Phosphoenolpyruvate [cytosol] → Pyruvate [cytosol] + D-fructose-6-phosphate [cytosol]

19. Oxaloacetate Decarboxylase (na pump)
   Oxaloacetate [extracellular] + H+ [extracellular] + 2 Na+ [extracellular] ⇌ CO2 [cytosol] + Pyruvate [cytosol] + 2 Na+ [cytosol]

20. Chloride/Proton Antiport
   2 Cl- [extracellular] + H+ [extracellular] ⇌ H+ [cytosol] + 2 Cl- [cytosol]

21. ATP phosphohydrolase (polar-amino-acid-importing), EC 3.6.3.21
   H2O [extracellular] + ATP [cytosol] + L-Tyrosine [extracellular] → ADP [cytosol] + Phosphate [cytosol] + H+ [cytosol] + L-Tyrosine [cytosol]

22. Riboflavin permease
   Riboflavin [extracellular] ⇌ Riboflavin [cytosol]

23. Folate Transport (Plasma Membrane)
   Folate [extracellular] ⇌ Folate [cytosol]

24. sulfate transport exchange via proton symport
   H+ [extracellular] + Sulfite [extracellular] ⇌ H+ [cytosol] + Sulfite [cytosol]

25. calcium (Ca+2) transport via diffusion (extracellular to periplasm)
   Ca2+ [extracellular] ⇌ Ca2+ [cytosol]

26. adenosine transport via diffusion (extracellular to periplasm)
   Adenosine [extracellular] ⇌ Adenosine [cytosol]

27. manganese transport in via permease (no H+)
   Mn2+ [extracellular] ⇌ Mn2+ [cytosol]

28. magnesium transport in/out via permease (no H+), EC 1.A.35.-.-
   Mg [extracellular] ⇌ Mg [cytosol]

29. Light_rxn_1
   2 NADPH [cytosol] + O2 [cytosol] + 14 H+ [cytosol] → 2 H2O [extracellular] + 2 NADP [cytosol] + 12 H+ [extracellular]

30. tryptophan uptake
   L-Tryptophan [extracellular] ⇌ L-Tryptophan [cytosol]

31. Trans-Rxnavi-26458.Ce.Brachyexp.Deoxycytidine_Deoxycytidine
   Deoxycytidine [extracellular] ⇌ Deoxycytidine [cytosol]

32. Cotransport of L-cysteine and H+
   2 H+ [extracellular] + 2 L-Cysteine [extracellular] ⇌ 2 H+ [cytosol] + 2 L-Cysteine [cytosol]

33. Cotransport of L-histidine and H+
   2 H+ [extracellular] + 2 L-Histidine [extracellular] ⇌ 2 H+ [cytosol] + 2 L-Histidine [cytosol]

34. Trans-Rxnbwi-115637.Ce.Maizeexp.Thr_Thr
   H+ [extracellular] + L-Threonine [extracellular] ⇌ H+ [cytosol] + L-Threonine [cytosol]

35. L-Lysine Transport Out Via Proton Antiport Reversible
   L-Lysine [extracellular] + H+ [extracellular] ⇌ L-Lysine [cytosol] + H+ [cytosol]

36. -
   L-Glutamate [extracellular] + L-Proline [extracellular] ⇌ L-Glutamate [cytosol] + L-Proline [cytosol]

37. Trans-Rxnbwi-115637.Ce.Maizeexp.Ile_Ile
   H+ [extracellular] + L-Isoleucine [extracellular] ⇌ H+ [cytosol] + L-Isoleucine [cytosol]

38. Trans-Rxnbwi-115637.Ce.Maizeexp.Asn_Asn
   H+ [extracellular] + L-Asparagine [extracellular] ⇌ H+ [cytosol] + L-Asparagine [cytosol]

39. L-asparate transport via proton symport (3 H)
   L-Aspartate [extracellular] + 3 H+ [extracellular] ⇌ L-Aspartate [cytosol] + 3 H+ [cytosol]

40. Cotransport of L-glycine and H+
   2 Glycine [extracellular] + 2 H+ [extracellular] ⇌ 2 Glycine [cytosol] + 2 H+ [cytosol]

41. sodium independent glutamine/arginine exchange
   L-Arginine [extracellular] + L-Glutamine [extracellular] ⇌ L-Arginine [cytosol] + L-Glutamine [cytosol]

42. Cotransport of L-serine and H+
   2 L-Serine [extracellular] + 2 H+ [extracellular] ⇌ 2 L-Serine [cytosol] + 2 H+ [cytosol]

43. Cotransport of L-alanine and H+
   2 L-Alanine [extracellular] + 2 H+ [extracellular] ⇌ 2 L-Alanine [cytosol] + 2 H+ [cytosol]